One subsystem of glycolateaerobicNH4 (SBRG/MetPath), a genome-scale metabolic model of Escherichia coli str. K-12 substr. MG1655: 41 reactions and 15 genes.

reaction | equation | compartment | EC | gene rule | PMID
Acetyl-CoA acyltransferase (hexadecanoyl-CoA), (r) | 3-Oxooctadecanoyl-CoA + CoA <=> Acetyl-CoA + Palmitoyl-CoA (n-C16:0CoA) | cytosol | - | fadI or fadA | -
Acetyl-CoA C-acetyltransferase | 2 Acetyl-CoA <=> Acetoacetyl-CoA + CoA | cytosol | 2.3.1.9 | atoB or fadI or fadA | -
3-hydroxyacyl-CoA dehydrogenase (acetoacetyl-CoA) | Acetoacetyl-CoA + H+ + NADH <=> (S)-3-Hydroxybutanoyl-CoA + NAD+ | cytosol | 1.1.1.35 | fadB or fadJ | -
3-hydroxyacyl-CoA dehydratase (3-hydroxybutanoyl-CoA) | (S)-3-Hydroxybutanoyl-CoA <=> Crotonoyl-CoA + H2O | cytosol | 4.2.1.150, 4.2.1.17, 4.2.1.55 | fadB or fadJ | -
Acyl-CoA dehydrogenase (butanoyl-CoA) | Butanoyl-CoA + FAD <=> Crotonoyl-CoA + FADH2 | cytosol | 1.3.3.6, 1.3.8.1, 1.3.8.7 | fadE | -
Acetyl-CoA C-acyltransferase (butanoyl-CoA) (r) | Acetyl-CoA + Butanoyl-CoA <=> 3-Oxohexanoyl-CoA + CoA | cytosol | 2.3.1.16, 2.3.1.9 | fadI or fadA | -
3-hydroxyacyl-CoA dehydrogenase (3-oxohexanoyl-CoA) | 3-Oxohexanoyl-CoA + H+ + NADH <=> (S)-3-Hydroxyhexanoyl-CoA + NAD+ | cytosol | 1.1.1.211, 1.1.1.35 | fadB or fadJ | -
3-hydroxyacyl-CoA dehydratase (3-hydroxyhexanoyl-CoA) | (S)-3-Hydroxyhexanoyl-CoA <=> H2O + Trans-Hex-2-enoyl-CoA | cytosol | 4.2.1.17, 4.2.1.74 | fadB or fadJ | -
Acyl-CoA dehydrogenase (hexanoyl-CoA) | FAD + Hexanoyl-CoA (n-C6:0CoA) <=> FADH2 + Trans-Hex-2-enoyl-CoA | cytosol | 1.3.99.3 | fadE | -
Acetyl-CoA C-acyltransferase (hexanoyl-CoA) (r) | Acetyl-CoA + Hexanoyl-CoA (n-C6:0CoA) <=> 3-Oxooctanoyl-CoA + CoA | cytosol | 2.3.1.9 | fadI or fadA | -
3-hydroxyacyl-CoA dehydrogenase (3-oxooctanoyl-CoA) | 3-Oxooctanoyl-CoA + H+ + NADH <=> (S)-3-Hydroxyoctanoyl-CoA + NAD+ | cytosol | 1.1.1.211, 1.1.1.35 | fadB or fadJ | -
3-hydroxyacyl-CoA dehydratase (3-hydroxyoctanoyl-CoA) | (S)-3-Hydroxyoctanoyl-CoA <=> H2O + Trans-Oct-2-enoyl-CoA | cytosol | 4.2.1.17, 4.2.1.74 | fadB or fadJ | -
Acyl-CoA dehydrogenase (octanoyl-CoA) | FAD + Octanoyl-CoA (n-C8:0CoA) <=> FADH2 + Trans-Oct-2-enoyl-CoA | cytosol | 1.3.3.6, 1.3.8.7, 1.3.8.8 | fadE | -
Acetyl-CoA C-acyltransferase (octanoyl-CoA) (r) | Acetyl-CoA + Octanoyl-CoA (n-C8:0CoA) <=> 3-Oxodecanoyl-CoA + CoA | cytosol | 2.3.1.16, 2.3.1.9 | fadI or fadA | -
3-hydroxyacyl-CoA dehydrogenase (3-oxodecanoyl-CoA) | 3-Oxodecanoyl-CoA + H+ + NADH <=> (S)-3-Hydroxydecanoyl-CoA + NAD+ | cytosol | 1.1.1.211, 1.1.1.35 | fadB or fadJ | -
3-hydroxyacyl-CoA dehydratase (3-hydroxydecanoyl-CoA) | (S)-3-Hydroxydecanoyl-CoA <=> Trans-Dec-2-enoyl-CoA + H2O | cytosol | 4.2.1.17, 4.2.1.74 | fadB or fadJ | -
Acyl-CoA dehydrogenase (decanoyl-CoA) | Decanoyl-CoA (n-C10:0CoA) + FAD <=> Trans-Dec-2-enoyl-CoA + FADH2 | cytosol | 1.3.99.3 | fadE | -
Acetyl-CoA C-acyltransferase (decanoyl-CoA) (r) | Acetyl-CoA + Decanoyl-CoA (n-C10:0CoA) <=> 3-Oxododecanoyl-CoA + CoA | cytosol | 2.3.1.9 | fadI or fadA | -
3-hydroxyacyl-CoA dehydrogenase (3-oxododecanoyl-CoA) | 3-Oxododecanoyl-CoA + H+ + NADH <=> (S)-3-Hydroxydodecanoyl-CoA + NAD+ | cytosol | 1.1.1.211, 1.1.1.35 | fadB or fadJ | -
3-hydroxyacyl-CoA dehydratase (3-hydroxydodecanoyl-CoA) | (S)-3-Hydroxydodecanoyl-CoA <=> Trans-Dodec-2-enoyl-CoA + H2O | cytosol | 4.2.1.17, 4.2.1.74 | fadB or fadJ | -
Acyl-CoA dehydrogenase (dodecanoyl-CoA) | Dodecanoyl-CoA (n-C12:0CoA) + FAD <=> Trans-Dodec-2-enoyl-CoA + FADH2 | cytosol | 1.3.3.6, 1.3.8.7, 1.3.8.8 | fadE | -
Acetyl-CoA C-acyltransferase (dodecanoyl-CoA) (r) | Acetyl-CoA + Dodecanoyl-CoA (n-C12:0CoA) <=> 3-Oxotetradecanoyl-CoA + CoA | cytosol | 2.3.1.16, 2.3.1.9 | fadI or fadA | -
3-hydroxyacyl-CoA dehydrogenase (3-oxotetradecanoyl-CoA) | 3-Oxotetradecanoyl-CoA + H+ + NADH <=> (S)-3-Hydroxytetradecanoyl-CoA + NAD+ | cytosol | 1.1.1.211, 1.1.1.35 | fadB or fadJ | -
3-hydroxyacyl-CoA dehydratase (3-hydroxytetradecanoyl-CoA) | (S)-3-Hydroxytetradecanoyl-CoA <=> H2O + Trans-Tetradec-2-enoyl-CoA | cytosol | 4.2.1.17, 4.2.1.74 | fadB or fadJ | -
Acyl-CoA dehydrogenase (tetradecanoyl-CoA) | FAD + Tetradecanoyl-CoA (n-C14:0CoA) <=> FADH2 + Trans-Tetradec-2-enoyl-CoA | cytosol | 1.3.3.6, 1.3.8.7, 1.3.8.8 | fadE | -
3-cis-2-trans-enoyl-CoA isomerase | Tetradecenoyl-CoA (n-C14:1CoA) <=> Trans-Tetradec-2-enoyl-CoA | cytosol | 5.3.3.8 | fadB | -
Acetyl-CoA C-acyltransferase (tetradecanoyl-CoA) (r) | Acetyl-CoA + Tetradecanoyl-CoA (n-C14:0CoA) <=> 3-Oxohexadecanoyl-CoA + CoA | cytosol | 2.3.1.155, 2.3.1.16, 2.3.1.9 | fadI or fadA | -
3-hydroxyacyl-CoA dehydrogenase (3-oxohexadecanoyl-CoA) | 3-Oxohexadecanoyl-CoA + H+ + NADH <=> (S)-3-Hydroxyhexadecanoyl-CoA + NAD+ | cytosol | 1.1.1.211, 1.1.1.35 | fadB or fadJ | -
3-hydroxyacyl-CoA dehydratase (3-hydroxyhexadecanoyl-CoA) | (S)-3-Hydroxyhexadecanoyl-CoA <=> H2O + Trans-Hexadec-2-enoyl-CoA | cytosol | 4.2.1.17, 4.2.1.74 | fadB or fadJ | -
Acyl-CoA dehydrogenase (hexadecanoyl-CoA) | FAD + Palmitoyl-CoA (n-C16:0CoA) <=> FADH2 + Trans-Hexadec-2-enoyl-CoA | cytosol | 1.3.3.6, 1.3.8.7, 1.3.8.8 | fadE | -
3-cis-2-trans-enoyl-CoA isomerase | Hexadecenoyl-CoA (n-C16:1CoA) <=> Trans-Hexadec-2-enoyl-CoA | cytosol | 5.3.3.8 | fadB | -
Acetyl-CoA carboxylase | Acetyl-CoA + ATP + Bicarbonate => ADP + H+ + Malonyl-CoA + Phosphate | cytosol | 6.4.1.2 | accA and accD and accB and accC | -
Malonyl-CoA-ACP transacylase | Acyl carrier protein + Malonyl-CoA <=> CoA + Malonyl-[acyl-carrier protein] | cytosol | 2.3.1.-, 2.3.1.0, 2.3.1.39 | acpP and fabD | -
Beta-ketoacyl-ACP synthase | Acetyl-ACP + H+ + Malonyl-[acyl-carrier protein] => Acyl carrier protein + Acetoacetyl-ACP + CO2 | cytosol | 2.3.1.-, 2.3.1.179, 2.3.1.180 | fabB or fabF | -
Acetyl-CoA ACP transacylase | Acyl carrier protein + Acetyl-CoA <=> Acetyl-ACP + CoA | cytosol | 2.3.1.-, 2.3.1.179, 2.3.1.180 | acpP and fabH | -
Beta-ketoacyl-ACP synthase (2) | Acetyl-CoA + H+ + Malonyl-[acyl-carrier protein] => Acetoacetyl-ACP + CO2 + CoA | cytosol | 2.3.1.180 | fabH | -
Malonyl-ACP decarboxylase | H+ + Malonyl-[acyl-carrier protein] => Acetyl-ACP + CO2 | cytosol | 2.3.1, 4.1.1.87 | fabB | -
Acyl-CoA dehydrogenase (octadecanoyl-CoA) | FAD + Stearoyl-CoA (n-C18:0CoA) <=> FADH2 + Trans-Octadec-2-enoyl-CoA | cytosol | - | fadE | -
3-cis-2-trans-enoyl-CoA isomerase | Octadecenoyl-CoA (n-C18:1CoA) <=> Trans-Octadec-2-enoyl-CoA | cytosol | 5.3.3.8 | fadB | -
3-hydroxyacyl-CoA dehydratase (3-hydroxyoctadecanoyl-CoA) | (S)-3-Hydroxyoctadecanoyl-CoA <=> H2O + Trans-Octadec-2-enoyl-CoA | cytosol | 4.2.1.134, 4.2.1.17 | fadB or fadJ | -
3-hydroxyacyl-CoA dehydrogenase (3-oxooctadecanoyl-CoA), peroxisomal | 3-Oxooctadecanoyl-CoA + H+ + NADH <=> (S)-3-Hydroxyoctadecanoyl-CoA + NAD+ | cytosol | 1.1.1.35 | fadB or fadJ | -

Genes: atoB, fadI, fadA, accA, accD, accB, accC, fadE, acpP, fabH, fadB, fadJ, fabB, fabF, fabD

Subsystem: Membrane Lipid Metabolism